# Biosynthesis of various plant secondary metabolites - Enterococcus faecalis 7L76
KEGG pathway ene00999
Organism: Enterococcus faecalis 7L76 (Prokaryotes > Bacteria > Bacilli > Enterococcus)
Derived from the reference map by orthology, which does not show that the pathway is active here.
Class: Metabolism > Biosynthesis of other secondary metabolites

Reactions
  L-Methionine => S-Adenosyl-L-methionine. Orthophosphate + Diphosphate + S-Adenosyl-L-methionine <=> ATP + L-Methionine + H2O (R00177, EC 2.5.1.6). Catalysed by S-adenosylmethionine synthetase: ENT_23100.
  cis-beta-D-Glucosyl-2-hydroxycinnamate => cis-2-Hydroxycinnamate. cis-beta-D-Glucosyl-2-hydroxycinnamate + H2O <=> cis-2-Hydroxycinnamate + D-Glucose (R04998, EC 3.2.1.21). Catalysed by beta-glucosidase: ENT_06700.
